NAD Metabolism in Butyrivibrio hungatei MB2003
Subsystem of EMBL GEMs Butyrivibrio hungatei MB2003, a genome-scale metabolic model of Butyrivibrio hungatei MB2003. It holds 5 reactions and 4 genes.
The model file names no subsystems; reactions are grouped by the subsystem or pathway that their identifiers have in BiGG, VMH, KEGG or MetaCyc, so a group may be only a fragment of its pathway.

1. Nicotinate-mononucleotide adenylyltransferase (NADS2), EC 6.3.5.1
   ATP + Deamino-NAD+ + L-Glutamine + H2O → AMP + L-Glutamate + H+ + NAD+ + Diphosphate  (cytosol)
   Genes: WP_071175771.1 or WP_083386106.1

2. Nicotinamide ribonucleotide phosphohydrolase (NMNHYD), EC 3.1.3.5
   H2O + NMN → Phosphate + N Ribosylnicotinamide C11H15N2O5  (cytosol)

3. Purine nucleoside phosphorylase (PNP), EC 2.4.2.1
   Phosphate + N Ribosylnicotinamide C11H15N2O5 ⇌ H+ + Nicotinamide + Alpha-D-Ribose 1-phosphate  (cytosol)
   Genes: WP_071177355.1 or WP_083386078.1

4. Nucleotide phosphatase (NP1), EC 2.4.2.1
   H+ + Nicotinate + Alpha-D-Ribose 1-phosphate → Phosphate + Nicotinate D-ribonucleoside  (cytosol)
   Genes: WP_083386078.1

5. Nicotinate D-ribonucleotide synthase (ATP) (NICRNS), EC 2.7.1.173
   ATP + Nicotinate D-ribonucleoside → ADP + H+ + Nicotinate D-ribonucleotide  (cytosol)